# Fatty acid biosynthesis - Staphylococcus xylosus C2a
KEGG pathway sxo00061
Organism: Staphylococcus xylosus C2a (Prokaryotes > Bacteria > Bacilli > Staphylococcus)
Derived from the reference map by orthology, which does not show that the pathway is active here.
Class: Metabolism > Lipid metabolism

## Fatty acid biosynthesis, elongation (module M00083, complete in this genome)
Step 1: Acetyl-[acyl-carrier protein] + Malonyl-[acyl-carrier protein] => Acetoacetyl-[acp]. Acetyl-[acyl-carrier protein] + Malonyl-[acyl-carrier protein] <=> Acetoacetyl-[acp] + CO2 + Acyl-carrier protein (R04355, EC 2.3.1.179). Catalysed by 3-oxoacyl-[acyl-carrier-protein] synthase II: fabF (SXYL_01943).
Step 2: Acetoacetyl-[acp] <=> (3R)-3-Hydroxybutanoyl-[acyl-carrier protein]. (3R)-3-Hydroxybutanoyl-[acyl-carrier protein] + NADP+ <=> Acetoacetyl-[acp] + NADPH + H+ (R04533, EC 1.1.1.100). Catalysed by 3-oxoacyl-[acyl-carrier protein] reductase: SXYL_01602, SXYL_01646, fabG (SXYL_01654).
Step 3: (3R)-3-Hydroxybutanoyl-[acyl-carrier protein] <=> But-2-enoyl-[acyl-carrier protein]. (3R)-3-Hydroxybutanoyl-[acyl-carrier protein] <=> But-2-enoyl-[acyl-carrier protein] + H2O (R04428, EC 4.2.1.59). Catalysed by 3-hydroxyacyl-[acyl-carrier-protein] dehydratase: fabZ (SXYL_00834).
Step 4: But-2-enoyl-[acyl-carrier protein] <=> Butyryl-[acp]. Butyryl-[acp] + NAD+ <=> But-2-enoyl-[acyl-carrier protein] + NADH + H+ (R04429, EC 1.3.1.9). Catalysed by enoyl-[acyl-carrier protein] reductase I: fabI (SXYL_01921). Alternatively: Butyryl-[acp] + NADP+ <=> But-2-enoyl-[acyl-carrier protein] + NADPH + H+ (R04430, EC 1.3.1.10). Catalysed by enoyl-[acyl-carrier protein] reductase I: fabI.
Step 5: Butyryl-[acp] + Malonyl-[acyl-carrier protein] => 3-Oxohexanoyl-[acp]. Butyryl-[acp] + Malonyl-[acyl-carrier protein] <=> 3-Oxohexanoyl-[acp] + CO2 + Acyl-carrier protein (R04952, EC 2.3.1.179). Catalysed by 3-oxoacyl-[acyl-carrier-protein] synthase II: fabF.
Step 6: 3-Oxohexanoyl-[acp] <=> (3R)-3-Hydroxyhexanoyl-[acyl-carrier protein]. (3R)-3-Hydroxyhexanoyl-[acyl-carrier protein] + NADP+ <=> 3-Oxohexanoyl-[acp] + NADPH + H+ (R04953, EC 1.1.1.100). Catalysed by 3-oxoacyl-[acyl-carrier protein] reductase: SXYL_01602, SXYL_01646, fabG.
Step 7: (3R)-3-Hydroxyhexanoyl-[acyl-carrier protein] <=> trans-Hex-2-enoyl-[acp]. (3R)-3-Hydroxyhexanoyl-[acyl-carrier protein] <=> trans-Hex-2-enoyl-[acp] + H2O (R04954, EC 4.2.1.59). Catalysed by 3-hydroxyacyl-[acyl-carrier-protein] dehydratase: fabZ.
Step 8: trans-Hex-2-enoyl-[acp] <=> Hexanoyl-[acp]. Hexanoyl-[acp] + NAD+ <=> trans-Hex-2-enoyl-[acp] + NADH + H+ (R04955, EC 1.3.1.9). Catalysed by enoyl-[acyl-carrier protein] reductase I: fabI. Alternatively: Hexanoyl-[acp] + NADP+ <=> trans-Hex-2-enoyl-[acp] + NADPH + H+ (R04956, EC 1.3.1.10). Catalysed by enoyl-[acyl-carrier protein] reductase I: fabI.
Step 9: Hexanoyl-[acp] + Malonyl-[acyl-carrier protein] => 3-Oxooctanoyl-[acp]. Hexanoyl-[acp] + Malonyl-[acyl-carrier protein] <=> 3-Oxooctanoyl-[acp] + CO2 + Acyl-carrier protein (R04957, EC 2.3.1.179). Catalysed by 3-oxoacyl-[acyl-carrier-protein] synthase II: fabF.
Step 10: 3-Oxooctanoyl-[acp] <=> (3R)-3-Hydroxyoctanoyl-[acyl-carrier protein]. (3R)-3-Hydroxyoctanoyl-[acyl-carrier protein] + NADP+ <=> 3-Oxooctanoyl-[acp] + NADPH + H+ (R04536, EC 1.1.1.100). Catalysed by 3-oxoacyl-[acyl-carrier protein] reductase: SXYL_01602, SXYL_01646, fabG.
Step 11: (3R)-3-Hydroxyoctanoyl-[acyl-carrier protein] <=> trans-Oct-2-enoyl-[acp]. (3R)-3-Hydroxyoctanoyl-[acyl-carrier protein] <=> trans-Oct-2-enoyl-[acp] + H2O (R04537, EC 4.2.1.59). Catalysed by 3-hydroxyacyl-[acyl-carrier-protein] dehydratase: fabZ.
Step 12: trans-Oct-2-enoyl-[acp] <=> Octanoyl-[acp]. Octanoyl-[acp] + NAD+ <=> trans-Oct-2-enoyl-[acp] + NADH + H+ (R04958, EC 1.3.1.9). Catalysed by enoyl-[acyl-carrier protein] reductase I: fabI. Alternatively: Octanoyl-[acp] + NADP+ <=> trans-Oct-2-enoyl-[acp] + NADPH + H+ (R04959, EC 1.3.1.10). Catalysed by enoyl-[acyl-carrier protein] reductase I: fabI.
Step 13: Octanoyl-[acp] + Malonyl-[acyl-carrier protein] => 3-Oxodecanoyl-[acp]. Octanoyl-[acp] + Malonyl-[acyl-carrier protein] <=> 3-Oxodecanoyl-[acp] + CO2 + Acyl-carrier protein (R04960, EC 2.3.1.179). Catalysed by 3-oxoacyl-[acyl-carrier-protein] synthase II: fabF.
Step 14: 3-Oxodecanoyl-[acp] <=> (3R)-3-Hydroxydecanoyl-[acyl-carrier protein]. (3R)-3-Hydroxydecanoyl-[acyl-carrier protein] + NADP+ <=> 3-Oxodecanoyl-[acp] + NADPH (R04534, EC 1.1.1.100). Catalysed by 3-oxoacyl-[acyl-carrier protein] reductase: SXYL_01602, SXYL_01646, fabG.
Step 15: (3R)-3-Hydroxydecanoyl-[acyl-carrier protein] <=> trans-Dec-2-enoyl-[acp]. (3R)-3-Hydroxydecanoyl-[acyl-carrier protein] <=> trans-Dec-2-enoyl-[acp] + H2O (R04535, EC 4.2.1.59). Catalysed by 3-hydroxyacyl-[acyl-carrier-protein] dehydratase: fabZ.
Step 16: trans-Dec-2-enoyl-[acp] <=> Decanoyl-[acp]. Decanoyl-[acp] + NAD+ <=> trans-Dec-2-enoyl-[acp] + NADH + H+ (R04961, EC 1.3.1.9). Catalysed by enoyl-[acyl-carrier protein] reductase I: fabI. Alternatively: Decanoyl-[acp] + NADP+ <=> trans-Dec-2-enoyl-[acp] + NADPH + H+ (R04962, EC 1.3.1.10). Catalysed by enoyl-[acyl-carrier protein] reductase I: fabI.
Step 17: Decanoyl-[acp] + Malonyl-[acyl-carrier protein] => 3-Oxododecanoyl-[acp]. Decanoyl-[acp] + Malonyl-[acyl-carrier protein] <=> 3-Oxododecanoyl-[acp] + CO2 + Acyl-carrier protein (R04963, EC 2.3.1.179). Catalysed by 3-oxoacyl-[acyl-carrier-protein] synthase II: fabF.
Step 18: 3-Oxododecanoyl-[acp] <=> (3R)-3-Hydroxydodecanoyl-[acyl-carrier protein]. (3R)-3-Hydroxydodecanoyl-[acyl-carrier protein] + NADP+ <=> 3-Oxododecanoyl-[acp] + NADPH + H+ (R04964, EC 1.1.1.100). Catalysed by 3-oxoacyl-[acyl-carrier protein] reductase: SXYL_01602, SXYL_01646, fabG.
Step 19: (3R)-3-Hydroxydodecanoyl-[acyl-carrier protein] <=> trans-Dodec-2-enoyl-[acp]. (3R)-3-Hydroxydodecanoyl-[acyl-carrier protein] <=> trans-Dodec-2-enoyl-[acp] + H2O (R04965, EC 4.2.1.59). Catalysed by 3-hydroxyacyl-[acyl-carrier-protein] dehydratase: fabZ.
Step 20: trans-Dodec-2-enoyl-[acp] <=> Dodecanoyl-[acyl-carrier protein]. Dodecanoyl-[acyl-carrier protein] + NAD+ <=> trans-Dodec-2-enoyl-[acp] + NADH + H+ (R04724, EC 1.3.1.9). Catalysed by enoyl-[acyl-carrier protein] reductase I: fabI. Alternatively: Dodecanoyl-[acyl-carrier protein] + NADP+ <=> trans-Dodec-2-enoyl-[acp] + NADPH + H+ (R04725, EC 1.3.1.10). Catalysed by enoyl-[acyl-carrier protein] reductase I: fabI.
Step 21: Dodecanoyl-[acyl-carrier protein] + Malonyl-[acyl-carrier protein] => 3-Oxotetradecanoyl-[acp]. Dodecanoyl-[acyl-carrier protein] + Malonyl-[acyl-carrier protein] <=> 3-Oxotetradecanoyl-[acp] + CO2 + Acyl-carrier protein (R04726, EC 2.3.1.179). Catalysed by 3-oxoacyl-[acyl-carrier-protein] synthase II: fabF.
Step 22: 3-Oxotetradecanoyl-[acp] <=> (3R)-3-Hydroxytetradecanoyl-[acyl-carrier protein]. (3R)-3-Hydroxytetradecanoyl-[acyl-carrier protein] + NADP+ <=> 3-Oxotetradecanoyl-[acp] + NADPH + H+ (R04566, EC 1.1.1.100). Catalysed by 3-oxoacyl-[acyl-carrier protein] reductase: SXYL_01602, SXYL_01646, fabG.
Step 23: (3R)-3-Hydroxytetradecanoyl-[acyl-carrier protein] <=> trans-Tetradec-2-enoyl-[acp]. (3R)-3-Hydroxytetradecanoyl-[acyl-carrier protein] <=> trans-Tetradec-2-enoyl-[acp] + H2O (R04568, EC 4.2.1.59). Catalysed by 3-hydroxyacyl-[acyl-carrier-protein] dehydratase: fabZ.
Step 24: trans-Tetradec-2-enoyl-[acp] <=> Tetradecanoyl-[acp]. Tetradecanoyl-[acp] + NAD+ <=> trans-Tetradec-2-enoyl-[acp] + NADH + H+ (R04966, EC 1.3.1.9). Catalysed by enoyl-[acyl-carrier protein] reductase I: fabI. Alternatively: Tetradecanoyl-[acp] + NADP+ <=> trans-Tetradec-2-enoyl-[acp] + NADPH + H+ (R04967, EC 1.3.1.10). Catalysed by enoyl-[acyl-carrier protein] reductase I: fabI.
Step 25: Tetradecanoyl-[acp] + Malonyl-[acyl-carrier protein] => 3-Oxohexadecanoyl-[acp]. Tetradecanoyl-[acp] + Malonyl-[acyl-carrier protein] <=> 3-Oxohexadecanoyl-[acp] + CO2 + Acyl-carrier protein (R04968, EC 2.3.1.179). Catalysed by 3-oxoacyl-[acyl-carrier-protein] synthase II: fabF.
Step 26: 3-Oxohexadecanoyl-[acp] <=> (3R)-3-Hydroxypalmitoyl-[acyl-carrier protein]. (3R)-3-Hydroxypalmitoyl-[acyl-carrier protein] + NADP+ <=> 3-Oxohexadecanoyl-[acp] + NADPH + H+ (R04543, EC 1.1.1.100). Catalysed by 3-oxoacyl-[acyl-carrier protein] reductase: SXYL_01602, SXYL_01646, fabG.
Step 27: (3R)-3-Hydroxypalmitoyl-[acyl-carrier protein] <=> trans-Hexadec-2-enoyl-[acp]. (3R)-3-Hydroxypalmitoyl-[acyl-carrier protein] <=> trans-Hexadec-2-enoyl-[acp] + H2O (R04544, EC 4.2.1.59). Catalysed by 3-hydroxyacyl-[acyl-carrier-protein] dehydratase: fabZ.
Step 28: trans-Hexadec-2-enoyl-[acp] <=> Hexadecanoyl-[acp]. Hexadecanoyl-[acp] + NAD+ <=> trans-Hexadec-2-enoyl-[acp] + NADH + H+ (R04969, EC 1.3.1.9). Catalysed by enoyl-[acyl-carrier protein] reductase I: fabI. Alternatively: Hexadecanoyl-[acp] + NADP+ <=> trans-Hexadec-2-enoyl-[acp] + NADPH + H+ (R04970, EC 1.3.1.10). Catalysed by enoyl-[acyl-carrier protein] reductase I: fabI.

## Fatty acid biosynthesis, initiation (module M00082, complete in this genome)
Step 1: Acetyl-CoA <=> Malonyl-CoA. ATP + Acetyl-CoA + HCO3- <=> ADP + Orthophosphate + Malonyl-CoA (R00742, EC 6.4.1.2). Catalysed by acetyl-CoA carboxylase, biotin carboxylase subunit: SXYL_01254, accC (SXYL_01327); acetyl-CoA carboxylase carboxyl transferase subunit alpha: accA (SXYL_01168); acetyl-CoA carboxylase carboxyl transferase subunit beta: accD (SXYL_01167); acetyl-CoA carboxylase biotin carboxyl carrier protein: SXYL_01253, accB (SXYL_01326).
Step 2: Malonyl-CoA => Malonyl-[acyl-carrier protein]. Malonyl-CoA + Acyl-carrier protein <=> CoA + Malonyl-[acyl-carrier protein] (R01626, EC 2.3.1.39). Catalysed by [acyl-carrier-protein] S-malonyltransferase: fabD (SXYL_01655).
Step 3: From the substrate of step 1: Acetyl-CoA => Acetyl-[acyl-carrier protein]. Reaction R01624. No gene is listed for this step.
Step 4: Acetyl-[acyl-carrier protein] + Malonyl-[acyl-carrier protein] => Acetoacetyl-[acp]. Reaction R04355 (fabF), as in step 1 of module M00083.
- Alternative to steps 3-4: Acetyl-CoA + Malonyl-[acyl-carrier protein] => Acetoacetyl-[acp]. Acetyl-CoA + Malonyl-[acyl-carrier protein] <=> Acetoacetyl-[acp] + CoA + CO2 (R10707, EC 2.3.1.180). Catalysed by 3-oxoacyl-[acyl-carrier-protein] synthase III: fabH2 (SXYL_02479), fabH (SXYL_01944).

## Further reactions
- Hexadecanoic acid => Palmitoyl-CoA. ATP + Hexadecanoic acid + CoA <=> AMP + Palmitoyl-CoA + Diphosphate (R01280, EC 6.2.1.3). Catalysed by long-chain-fatty-acid---CoA ligase: SXYL_02655, vraA (SXYL_02275).
- Acyl-[acyl-carrier protein] + Malonyl-[acyl-carrier protein] => 3-Oxoacyl-[acyl-carrier protein]. Acyl-[acyl-carrier protein] + Malonyl-[acyl-carrier protein] <=> 3-Oxoacyl-[acyl-carrier protein] + CO2 + Acyl-carrier protein (R02768, EC 2.3.1.179). Catalysed by 3-oxoacyl-[acyl-carrier-protein] synthase II: fabF.
- 3-Oxoacyl-[acyl-carrier protein] <=> (3R)-3-Hydroxyacyl-[acyl-carrier protein]. (3R)-3-Hydroxyacyl-[acyl-carrier protein] + NADP+ <=> 3-Oxoacyl-[acyl-carrier protein] + NADPH + H+ (R02767, EC 1.1.1.100). Catalysed by 3-oxoacyl-[acyl-carrier protein] reductase: SXYL_01602, SXYL_01646, fabG.
- (3R)-3-Hydroxyacyl-[acyl-carrier protein] <=> trans-2,3-Dehydroacyl-[acyl-carrier protein]. (3R)-3-Hydroxyacyl-[acyl-carrier protein] <=> trans-2,3-Dehydroacyl-[acyl-carrier protein] + H2O (R10208, EC 4.2.1.59). Catalysed by 3-hydroxyacyl-[acyl-carrier-protein] dehydratase: fabZ.
- trans-2,3-Dehydroacyl-[acyl-carrier protein] <=> Acyl-[acyl-carrier protein]. Acyl-[acyl-carrier protein] + NAD+ <=> trans-2,3-Dehydroacyl-[acyl-carrier protein] + NADH + H+ (R01403, EC 1.3.1.9). Catalysed by enoyl-[acyl-carrier protein] reductase I: fabI.
- trans-2,3-Dehydroacyl-[acyl-carrier protein] <=> Acyl-[acyl-carrier protein]. Acyl-[acyl-carrier protein] + NADP+ <=> trans-2,3-Dehydroacyl-[acyl-carrier protein] + NADPH + H+ (R01404, EC 1.3.1.10). Catalysed by enoyl-[acyl-carrier protein] reductase I: fabI.
- Hexadecanoyl-[acp] + Malonyl-[acyl-carrier protein] => 3-Oxostearoyl-[acp]. Hexadecanoyl-[acp] + Malonyl-[acyl-carrier protein] <=> 3-Oxostearoyl-[acp] + Acyl-carrier protein + CO2 (R07762, EC 2.3.1.179). Catalysed by 3-oxoacyl-[acyl-carrier-protein] synthase II: fabF.
- 3-Oxostearoyl-[acp] <=> (3R)-3-Hydroxyoctadecanoyl-[acyl-carrier protein]. 3-Oxostearoyl-[acp] + NADPH + H+ <=> (3R)-3-Hydroxyoctadecanoyl-[acyl-carrier protein] + NADP+ (R07763, EC 1.1.1.100). Catalysed by 3-oxoacyl-[acyl-carrier protein] reductase: SXYL_01602, SXYL_01646, fabG.
- (3R)-3-Hydroxyoctadecanoyl-[acyl-carrier protein] <=> (2E)-Octadecenoyl-[acp]. (3R)-3-Hydroxyoctadecanoyl-[acyl-carrier protein] <=> (2E)-Octadecenoyl-[acp] + H2O (R07764, EC 2.3.1.-, 4.2.1.-). Catalysed by 3-hydroxyacyl-[acyl-carrier-protein] dehydratase: fabZ.
- (2E)-Octadecenoyl-[acp] <=> Octadecanoyl-[acyl-carrier protein]. (2E)-Octadecenoyl-[acp] + NADH + H+ <=> Octadecanoyl-[acyl-carrier protein] + NAD+ (R07765, EC 1.3.1.9). Catalysed by enoyl-[acyl-carrier protein] reductase I: fabI.
- Long-chain fatty acid => Long-chain acyl-CoA. ATP + Long-chain fatty acid + CoA <=> AMP + Diphosphate + Long-chain acyl-CoA (R00390, EC 6.2.1.3). Catalysed by long-chain-fatty-acid---CoA ligase: SXYL_02655, vraA.

## Other genes on the map
- acpP (SXYL_01653): Acyl carrier protein [K02078]

## Modules complete in this genome
- beta-Oxidation, acyl-CoA synthesis (M00086)
- Fatty acid biosynthesis, initiation (M00082)
- Fatty acid biosynthesis, elongation (M00083)
